Path2Models BMID000000142213: Glycerolipid metabolism
Organism: Natrinema pellirubrum (strain DSM 15624 / JCM 10476 / NCIMB 786)
2 reactions and 1 gene.
The model assigns no subsystems; reactions are grouped by the KEGG pathway of their KEGG reaction, so a group may be only a fragment of its pathway. Arrows are two-way because the pipeline did not curate directions.

1. sn-glycerol-3-phosphate phosphohydrolase (MNXR2452_i), EC 3.1.3.21
   H2O + sn-glycerol 3-phosphate(2-) ⇌ alditol + phosphate  (intracellular)
   Genes: glpK
   KEGG R00841

2. ATP:glycerol 3-phosphotransferase (MNXR2771_i), EC 2.7.1.30
   H(+) + sn-glycerol 3-phosphate(2-) + ADP ⇌ ATP + alditol  (intracellular)
   Genes: glpK
   KEGG R00847